One subsystem of Path2Models BMID000000141205, a genome-scale metabolic model of Sulfolobus islandicus (strain L.S.2.15 / Lassen #1): 27 reactions and 52 genes.
The model assigns no subsystems; reactions are grouped by the KEGG pathway of their KEGG reaction, so a group may be only a fragment of its pathway. Arrows are two-way because the pipeline did not curate directions.

- H2O + cis-aconitate(3-) <-> isocitrate(3-) in the intracellular. isocitrate hydro-lyase (cis-aconitate-forming) (EC 4.2.1.3), encoded by acnA. KEGG R01900.
- isocitrate(3-) <-> succinate(2-) + glyoxylate in the intracellular. isocitrate glyoxylate-lyase (succinate-forming) (EC 4.1.3.1), encoded by aceA. KEGG R00479.
- H2O + acetyl-CoA(4-) + glyoxylate <-> H(+) + CoA + (S)-malate in the intracellular. acetyl-CoA:glyoxylate C-acetyltransferase (thioester-hydrolysing, carboxymethyl-forming) (EC 2.3.3.9, 4.1.3.2), encoded by LS215_RS04925 or MetaCyc_GHOW_1034_MONOMER. KEGG R00472.
- H(+) + NADH(2-) + oxaloacetate <-> NAD(+) + (S)-malate in the intracellular. (S)-malate:NAD+ oxidoreductase (EC 1.1.1.299, 1.1.1.37, 1.1.1.38), encoded by LS215_RS14425 or MetaCyc_GHOW_996_MONOMER or MetaCyc_GHOW_1753_MONOMER or MetaCyc_GHOW_2393_MONOMER or MetaCyc_GHOW_2412_MONOMER or MetaCyc_GHOW_2460_MONOMER or MetaCyc_GHOW_2996_MONOMER or MetaCyc_GHOW_2999_MONOMER. KEGG R00342.
- formate + NAD(+) <-> NADH(2-) + CO(2) in the intracellular. Formate:NAD+ oxidoreductase (EC 1.2.1.2), encoded by fdhF or fdhF or MetaCyc_GHOW_1158_MONOMER or MetaCyc_GHOW_1329_MONOMER. KEGG R00519.
- glycine + (6S)-5,6,7,8-tetrahydrofolate + NAD(+) <-> NADH(2-) + CO(2) + NH4(+) + (6R)-5,10-methylenetetrahydrofolate in the intracellular. glycine synthase (EC 1.4.4.2, 1.8.1.4, 2.1.2.10), encoded by gcvH or gcvH or gcvT or MetaCyc_GHOW_1434_MONOMER. KEGG R01221.
- (6R)-5,10-methylenetetrahydrofolate + H2O + glycine <-> L-serine + (6S)-5,6,7,8-tetrahydrofolate in the intracellular. 5,10-Methylenetetrahydrofolate:glycine hydroxymethyltransferase (EC 2.1.2.1), encoded by glyA or gcvT or MetaCyc_GHOW_1752_MONOMER. KEGG R00945.
- L-serine + glyoxylate <-> glycine + 3-hydroxypyruvate in the intracellular. L-Serine:glyoxylate aminotransferase (EC 2.6.1.45), encoded by glyA. KEGG R00588.
- H(+) + NADH(2-) + 3-hydroxypyruvate <-> D-glycerate + NAD(+) in the intracellular. D-Glycerate:NAD+ 2-oxidoreductase (EC 1.1.1.26, 1.1.1.29, 1.1.1.79, 1.1.1.81), no gene assigned. KEGG R01388.
- H(+) + 3-hydroxypyruvate + NADPH <-> D-glycerate + NADP(+) in the intracellular. D-Glycerate:NADP+ 2-oxidoreductase (EC 1.1.1.79, 1.1.1.81, 1.1.1.92), encoded by MetaCyc_GHOW_1639_MONOMER. KEGG R01392.
- H(+) + NADPH + glyoxylate <-> glycolate + NADP(+) in the intracellular. glycolate:NADP+ oxidoreductase (EC 1.1.1.26, 1.1.1.79), encoded by LS215_RS11835 or LS215_RS11840. KEGG R00465.
- hydrogen peroxide + glyoxylate <-> glycolate + dioxygen in the intracellular. Glycolate:oxygen 2-oxidoreductase (EC 1.1.3.-, 1.1.3.15), encoded by LS215_RS11835 or LS215_RS11840. KEGG R00475.
- H(+) + NADH(2-) + glyoxylate <-> glycolate + NAD(+) in the intracellular. Glycolate:NAD+ oxidoreductase (EC 1.1.1.26, 1.1.1.29, 1.1.1.79), encoded by LS215_RS11835 or LS215_RS11840. KEGG R00717.
- AH2 + glyoxylate <-> glycolate + an oxidized electron acceptor in the intracellular. glycolate:acceptor 2-oxidoreductase (EC 1.1.99.14), encoded by LS215_RS11835 or LS215_RS11840. KEGG R00476.
- H2O + 2-phosphonatoglycolate(3-) <-> glycolate + phosphate in the intracellular. 2-Phosphoglycolate phosphohydrolase (EC 3.1.3.18), encoded by MetaCyc_GHOW_1565_MONOMER or MetaCyc_GHOW_2284_MONOMER. KEGG R01334.
- 2 H(+) + 3-phospho-D-glycerate + 2-phosphonatoglycolate(3-) <-> D-ribulose 1,5-bisphosphate(4-) + dioxygen in the intracellular. D-Ribulose 1,5-bisphosphate oxygenase (EC 4.1.1.-, 4.1.1.39), encoded by LS215_RS02215. KEGG R03140.
- H2O + 10-formyltetrahydrofolate(2-) <-> H(+) + formate + (6S)-5,6,7,8-tetrahydrofolate in the intracellular. 10-Formyltetrahydrofolate amidohydrolase (EC 3.5.1.10), no gene assigned. KEGG R00944.
- formamide + H2O <-> NH4(+) + formate in the intracellular. Formamide amidohydrolase (EC 3.5.1.49), encoded by MetaCyc_GHOW_2763_MONOMER. KEGG R00524.
- H(+) + L-glutamine zwitterion + ADP + phosphate <-> NH4(+) + ATP + L-glutamate in the intracellular. L-Glutamate:ammonia ligase (ADP-forming) (EC 6.3.1.2), encoded by LS215_RS01280 or glnA or LS215_RS14535 or MetaCyc_GHOW_268_MONOMER or MetaCyc_GHOW_1946_MONOMER or MetaCyc_GHOW_3021_MONOMER. KEGG R00253.
- H2O + cis-aconitate(3-) <-> citrate in the intracellular. citrate hydro-lyase (cis-aconitate-forming) (EC 4.2.1.3, 4.2.1.4), encoded by acnA or MetaCyc_GHOW_1264_MONOMER or MetaCyc_GHOW_2832_MONOMER. KEGG R01325.
- H2O + acetyl-CoA(4-) + oxaloacetate <-> H(+) + CoA + citrate in the intracellular. acetyl-CoA:oxaloacetate C-acetyltransferase (thioester-hydrolysing) (EC 2.3.3.1, 2.3.3.3, 4.1.3.7), encoded by gltA or LS215_RS02395 or MetaCyc_GHOW_2995_MONOMER. KEGG R00351.
- CoA + acetoacetyl-CoA(4-) <-> 2 acetyl-CoA(4-) in the intracellular. Acetyl-CoA:acetyl-CoA C-acetyltransferase (EC 2.3.1.16, 2.3.1.9), encoded by LS215_RS00990 or LS215_RS01555 or LS215_RS03870 or LS215_RS04630 or LS215_RS04635 or LS215_RS12990 or LS215_RS14205. KEGG R00238.
- succinyl-CoA(5-) <-> (R)-methylmalonyl-CoA(5-) in the intracellular. (R)-Methylmalonyl-CoA CoA-carbonylmutase (EC 5.4.99.2), encoded by LS215_RS00370 or LS215_RS01200. KEGG R00833.
- (R)-methylmalonyl-CoA(5-) <-> (S)-methylmalonyl-CoA(5-) in the intracellular. Methylmalonyl-CoA epimerase (EC 5.1.99.1), encoded by mce. KEGG R02765.
- H(+) + (S)-methylmalonyl-CoA(5-) + ADP + phosphate <-> ATP + bicarbonate + propionyl-CoA(4-) in the intracellular. Propanoyl-CoA:carbon-dioxide ligase (ADP-forming) (EC 6.4.1.3), encoded by LS215_RS01385 or LS215_RS01390 or LS215_RS01395. KEGG R01859.
- (2S)-ethylmalonyl-CoA <-> (S)-ethylmalonyl-CoA in the intracellular. (2S)-ethylmalonyl-CoA epimerase (EC 5.1.99.1), encoded by mce. KEGG R09979.
- H2O + crotonoyl-CoA(4-) <-> (R)-3-hydroxybutanoyl-CoA(4-) in the intracellular. (3R)-3-Hydroxybutanoyl-CoA hydro-lyase (EC 1.1.1.36, 4.2.1.55), encoded by MetaCyc_GHOW_1650_MONOMER. KEGG R03027.

Subsystem: Glyoxylate and dicarboxylate metabolism